Chloroalkane and chloroalkene degradation in Fusobacterium polymorphum
Subsystem of 76857.9 (emmamglass/PATHGENN), a genome-scale metabolic model of Fusobacterium polymorphum. It holds 4 reactions and 3 genes.
The model file names no subsystems; reactions are grouped by the subsystem or pathway that their identifiers have in BiGG, VMH, KEGG or MetaCyc, so a group may be only a fragment of its pathway.
The model names genes by KEGG entries, such as fhw:RN87_05310. These are probably homologs, not this organism's own genes.

reaction | equation | compartment | EC | gene rule | PMID
rxn03598_c: Chloroacetaldehyde:NAD+ oxidoreductase | 2-Chloroethanal + H2O + NAD ⇌ Chloroacetic acid + NADH + 2 H+ | cytosol | 1.2.1.-, 1.2.1.3 | fhw:RN87_05310 | -
rxn06926_c: Reduced Ferredoxin:Acetylene Oxidoreductase (Atp-Hydrolysing) | Ethyne + H2O + ATP + H+ + Reducedferredoxin ⇌ Ethylene + ADP + Phosphate + Oxidizedferredoxin | cytosol | 1.18.6.1 | dwd:DSCW_30950 | -
rxn14089_c: cis-3-Chloro-2-propene-1-ol:NAD+ oxidoreductase | cis-3-Chloro-2-propene-1-ol + NAD ⇌ NADH + H+ + cis-3-Chloroallyl aldehyde | cytosol | 1.1.1.1 | thl:TEH_10190 | -
rxn06890_c: rxn06890 | cis-3-Chloroallyl aldehyde + H2O → cis-3-Chloroacrylic acid + 3 H+ | cytosol | 1.2.1.3 | fhw:RN87_05310 | -

Genes: fhw:RN87_05310, dwd:DSCW_30950, thl:TEH_10190